A KEGG organism pathway
Organism: Erysipelothrix rhusiopathiae SY1027 (Prokaryotes > Bacteria > other Bacillota > Erysipelothrix)
The steps and any description are KEGG's general ones. This genome's genes are matched to them by orthology.
Only part of this genome's gene assignments is listed here.

Genes
* K210_06785: exodeoxyribonuclease III [K01142; EC 3.1.11.2]
* K210_09200: deoxyribonuclease IV [K01151; EC 3.1.21.2]
* ligA (K210_08895): DNA ligase (NAD+) [K01972; EC 6.5.1.2]

Name of this pathway: Base excision repair - Erysipelothrix rhusiopathiae SY1027
KEGG pathway ers03410
Class: Genetic Information Processing > Replication and repair
